Path2Models BMID000000141898: Glucosinolate biosynthesis
Organism: Rickettsia slovaca str. D-CWPP
3 reactions and 1 gene.
The model assigns no subsystems; reactions are grouped by the KEGG pathway of their KEGG reaction, so a group may be only a fragment of its pathway. Arrows are two-way because the pipeline did not curate directions.

- 3-methyl-2-oxobutanoate + L-glutamate <=> L-valine zwitterion + 2-oxoglutarate in the intracellular. L-Valine:2-oxoglutarate aminotransferase (EC 2.6.1.42, 2.6.1.6), encoded by MC3_03350. KEGG R01214.
- 2-oxoglutarate + L-isoleucine zwitterion <=> (S)-3-methyl-2-oxovalerate + L-glutamate in the intracellular. L-Isoleucine:2-oxoglutarate aminotransferase (EC 2.6.1.42, 2.6.1.67), encoded by MC3_03350. KEGG R02199.
- 4-methyl-2-oxopentanoate + L-glutamate <=> L-leucine zwitterion + 2-oxoglutarate in the intracellular. L-Leucine:2-oxoglutarate aminotransferase (EC 2.6.1.42, 2.6.1.6, 2.6.1.67), encoded by MC3_03350. KEGG R01090.